Skeletal Muscle ['T1(81384)'] (ACabbia/tissueModels-distance): Purine and Pyrimidine Biosynthesis
Organism: an organism or community that the file does not name
9 reactions and 10 genes.
The model file names no subsystems; reactions are grouped by the subsystem or pathway that their identifiers have in BiGG, VMH, KEGG or MetaCyc, so a group may be only a fragment of its pathway.

- 10-formyltetrahydrofolate(2-) + 5-amino-1-(5-phospho-D-ribosyl)imidazole-4-carboxamide(2-) ⇌ 5-formamido-1-(5-phospho-D-ribosyl)imidazole-4-carboxamide(2-) + (6S)-5,6,7,8-tetrahydrofolate(2-) in the cytoplasm. phosphoribosylaminoimidazolecarboxamide formyltransferase (EC 2.1.2.3), encoded by HGNC:794.
- H2O + IMP(2-) ⇌ 5-formamido-1-(5-phospho-D-ribosyl)imidazole-4-carboxamide(2-) in the cytoplasm. IMP cyclohydrolase (EC 2.1.2.3, 3.5.4.10), encoded by HGNC:794.
- 10-formyltetrahydrofolate(2-) + N(1)-(5-phospho-D-ribosyl)glycinamide(1-) ⇌ N(2)-formyl-N(1)-(5-phospho-D-ribosyl)glycinamide(2-) + H+ + (6S)-5,6,7,8-tetrahydrofolate(2-) in the cytoplasm. phosphoribosylglycinamide formyltransferase (EC 2.1.2.2), encoded by HGNC:4163.
- ATP(4-) + N(2)-formyl-N(1)-(5-phospho-D-ribosyl)glycinamide(2-) + L-glutamine + H2O → ADP(3-) + 2-formamido-N(1)-(5-O-phosphonato-D-ribosyl)acetamidine + L-glutamate(1-) + H+ + phosphate in the cytoplasm. phosphoribosylformylglycinamidine synthase (EC 6.3.5.3), encoded by HGNC:8863.
- ATP(4-) + glycine + 5-phospho-beta-D-ribosylaminium(1-) ⇌ ADP(3-) + N(1)-(5-phospho-D-ribosyl)glycinamide(1-) + H+ + phosphate in the cytoplasm. phosphoribosylglycinamide synthase (EC 6.3.4.13), encoded by HGNC:4163.
- L-glutamine + H2O + 5-O-phosphonato-alpha-D-ribofuranosyl diphosphate(5-) → L-glutamate(1-) + diphosphate(3-) + 5-phospho-beta-D-ribosylaminium(1-) in the cytoplasm. glutamine phosphoribosyldiphosphate amidotransferase (EC 2.4.2.14), encoded by HGNC:9238.
- GMP(2-) + 2 H+ + NADPH(4-) → IMP(2-) + NADP(3-) + ammonium in the cytoplasm. GMP reductase (EC 1.7.1.7), encoded by HGNC:4376 or HGNC:4377 or HGNC:4377 or HGNC:4377.
- L-aspartate(1-) + GTP(4-) + IMP(2-) → N(6)-(1,2-dicarboxylatoethyl)-AMP(4-) + GDP(3-) + 2 H+ + phosphate in the cytoplasm. adenylosuccinate synthase (EC 6.3.4.4), encoded by HGNC:20093 or HGNC:292.
- H2O + IMP(2-) + NAD(1-) → H+ + NADH(2-) + 5'-xanthylate(2-) in the cytoplasm. IMP dehydrogenase (EC 1.1.1.205), encoded by HGNC:6052 or HGNC:6053.

Genes: HGNC:20093, HGNC:292, HGNC:794, HGNC:4163, HGNC:9238, HGNC:4376, HGNC:4377, HGNC:6052, HGNC:6053, HGNC:8863